A KEGG organism pathway
Organism: Vibrio cholerae O1 IEC224 (Prokaryotes > Bacteria > other Gammaproteobacteria > Vibrio)
Genes are placed on KEGG's reference pathway by orthology. The organism may not use every step.

Reaction sequence 1
Step 1: L-Glutamine => Carbamoyl phosphate. 2 ATP + L-Glutamine + HCO3- + H2O <=> 2 ADP + Orthophosphate + L-Glutamate + Carbamoyl phosphate (R00575, EC 6.3.5.5). Catalysed by carbamoyl-phosphate synthase large subunit: carB (O3Y_11445); carbamoyl-phosphate synthase small subunit: O3Y_11450.
Step 2: Carbamoyl phosphate => N-Carbamoyl-L-aspartate. Carbamoyl phosphate + L-Aspartate <=> Orthophosphate + N-Carbamoyl-L-aspartate (R01397, EC 2.1.3.2). Catalysed by aspartate carbamoyltransferase catalytic subunit: pyrB (O3Y_12025); aspartate carbamoyltransferase regulatory subunit: O3Y_12030.
Step 3: N-Carbamoyl-L-aspartate <=> (S)-Dihydroorotate. (S)-Dihydroorotate + H2O <=> N-Carbamoyl-L-aspartate (R01993, EC 3.5.2.3). Catalysed by dihydroorotase: O3Y_17833.
Step 4: (S)-Dihydroorotate <=> Orotate. (S)-Dihydroorotate + Quinone <=> Orotate + Hydroquinone (R01868, EC 1.3.5.2). Catalysed by dihydroorotate dehydrogenase: O3Y_06945.
Step 5: Orotate + 5-Phospho-alpha-D-ribose 1-diphosphate <=> Orotidine 5'-phosphate. Orotidine 5'-phosphate + Diphosphate <=> Orotate + 5-Phospho-alpha-D-ribose 1-diphosphate (R01870, EC 2.4.2.10). Catalysed by orotate phosphoribosyltransferase: pyrE (O3Y_00965).
Step 6: Orotidine 5'-phosphate => UMP. Orotidine 5'-phosphate <=> UMP + CO2 (R00965, EC 4.1.1.23). Catalysed by orotidine-5'-phosphate decarboxylase: O3Y_09255.

Reaction sequence 2
Step 1: UMP <=> UDP. ATP + UMP <=> ADP + UDP (R00158, EC 2.7.4.22). Catalysed by uridylate kinase: pyrH (O3Y_10865).
Step 2: UDP <=> UTP. ATP + UDP <=> ADP + UTP (R00156, EC 2.7.4.6). Catalysed by nucleoside-diphosphate kinase: ndk (O3Y_03515).
Step 3: UTP => CTP. ATP + UTP + Ammonia <=> ADP + Orthophosphate + CTP (R00571, EC 6.3.4.2). Catalysed by CTP synthase: pyrG (O3Y_11735). Alternatively: ATP + UTP + L-Glutamine + H2O <=> ADP + Orthophosphate + CTP + L-Glutamate (R00573, EC 6.3.4.2). Catalysed by CTP synthase: pyrG.
Step 4: CTP <=> CDP. ATP + CDP <=> ADP + CTP (R00570, EC 2.7.4.6). Catalysed by nucleoside-diphosphate kinase: ndk.

Reaction sequence 3
Step 1: ADP => dADP. dADP + Thioredoxin disulfide + H2O <=> Thioredoxin + ADP (R02017, EC 1.17.4.1). Catalysed by ribonucleoside-diphosphate reductase alpha chain: O3Y_05835; ribonucleoside-diphosphate reductase beta chain: nrdB (O3Y_05830).
Step 2: dADP => dATP. ATP + dADP <=> ADP + dATP (R01137, EC 2.7.4.6). Catalysed by nucleoside-diphosphate kinase: ndk.
Step 3: New starting compound: GDP => dGDP. dGDP + Thioredoxin disulfide + H2O <=> GDP + Thioredoxin (R02019, EC 1.17.4.1). Catalysed by ribonucleoside-diphosphate reductase alpha chain: O3Y_05835; ribonucleoside-diphosphate reductase beta chain: nrdB.
Step 4: dGDP => dGTP. ATP + dGDP <=> ADP + dGTP (R01857, EC 2.7.4.6). Catalysed by nucleoside-diphosphate kinase: ndk.
Step 5: New starting compound: CDP => dCDP. dCDP + Thioredoxin disulfide + H2O <=> Thioredoxin + CDP (R02024, EC 1.17.4.1). Catalysed by ribonucleoside-diphosphate reductase alpha chain: O3Y_05835; ribonucleoside-diphosphate reductase beta chain: nrdB.
Step 6: dCDP <=> dCTP. ATP + dCDP <=> ADP + dCTP (R02326, EC 2.7.4.6). Catalysed by nucleoside-diphosphate kinase: ndk.
Step 7: New starting compound: UDP => dUDP. dUDP + Thioredoxin disulfide + H2O <=> Thioredoxin + UDP (R02018, EC 1.17.4.1). Catalysed by ribonucleoside-diphosphate reductase alpha chain: O3Y_05835; ribonucleoside-diphosphate reductase beta chain: nrdB.
Step 8: dUDP <=> dUTP. ATP + dUDP <=> ADP + dUTP (R02331, EC 2.7.4.6). Catalysed by nucleoside-diphosphate kinase: ndk.

Reaction sequence 4 (genes listed for only part of it)
Step 1: UDP => dUDP. Reaction R02018 (O3Y_05835, nrdB), as in step 7 of reaction sequence 3.
Step 2: dUDP <=> dUTP. Reaction R02331 (ndk), as in step 8 of reaction sequence 3.
Step 3: dUTP => dUMP. Reaction R02100. No gene is listed for this step.
Step 4: dUMP => dTMP. dUMP + 5,10-Methylenetetrahydrofolate <=> Dihydrofolate + dTMP (R02101, EC 2.1.1.45). Catalysed by thymidylate synthase: thyA (O3Y_03155).
Step 5: dTMP => dTDP. ATP + dTMP <=> ADP + dTDP (R02094, EC 2.7.4.9). Catalysed by dTMP kinase: tmk (O3Y_09740).
Step 6: dTDP <=> dTTP. ATP + dTDP <=> ADP + dTTP (R02093, EC 2.7.4.6). Catalysed by nucleoside-diphosphate kinase: ndk.

Further reactions
  Uracil => UMP. UMP + Diphosphate <=> Uracil + 5-Phospho-alpha-D-ribose 1-diphosphate (R00966, EC 2.4.2.9). Catalysed by uracil phosphoribosyltransferase: O3Y_10705.
  UMP => Uridine. UMP + H2O <=> Uridine + Orthophosphate (R00963, EC 3.1.3.5, 3.1.3.-). Catalysed by 5'-nucleotidase: O3Y_16103; 5'/3'-nucleotidase: surE (O3Y_02510); pyrimidine 5'-nucleotidase: O3Y_16388; 5'-nucleotidase / UDP-sugar diphosphatase: ushA (O3Y_10460).
  Uridine => UMP. ATP + Uridine <=> ADP + UMP (R00964, EC 2.7.1.48). Catalysed by uridine kinase: O3Y_04815.
  UMP => Uracil. UMP + H2O <=> Uracil + D-Ribose 5-phosphate (R12955, EC 3.2.2.10). Catalysed by pyrimidine/purine-5'-nucleotide nucleosidase: O3Y_04175.
  Uridine => UMP. UTP + Uridine <=> UDP + UMP (R00967). Catalysed by uridine kinase: O3Y_04815.
  Uridine => UMP. GTP + Uridine <=> GDP + UMP (R00968, EC 2.7.1.48). Catalysed by uridine kinase: O3Y_04815.
  Uridine => UMP. ITP + Uridine <=> IDP + UMP (R00970). Catalysed by uridine kinase: O3Y_04815.
  Uridine <=> Uracil. Uridine + Orthophosphate <=> Uracil + alpha-D-Ribose 1-phosphate (R01876, EC 2.4.2.2, 2.4.2.3). Catalysed by uridine phosphorylase: O3Y_04790, O3Y_14108; purine/pyrimidine-nucleoside phosphorylase: O3Y_18028.
  Uridine => UMP. dGTP + Uridine <=> dGDP + UMP (R01880). Catalysed by uridine kinase: O3Y_04815.
  Uridine => UMP. dTTP + Uridine <=> dTDP + UMP (R02097). Catalysed by uridine kinase: O3Y_04815.
  Uridine => UMP. dCTP + Uridine <=> dCDP + UMP (R02327). Catalysed by uridine kinase: O3Y_04815.
  Uridine => UMP. dUTP + Uridine <=> dUDP + UMP (R02332). Catalysed by uridine kinase: O3Y_04815.
  dUMP => dUDP. ATP + dUMP <=> ADP + dUDP (R02098, EC 2.7.4.9). Catalysed by dTMP kinase: tmk.
  dUMP => Deoxyuridine. dUMP + H2O <=> Deoxyuridine + Orthophosphate (R02102, EC 3.1.3.5, 3.1.3.89, 3.1.3.-). Catalysed by 5'-nucleotidase: O3Y_16103; 5'/3'-nucleotidase: surE; 5'-deoxynucleotidase: O3Y_09555; pyrimidine 5'-nucleotidase: O3Y_16388; 5'-nucleotidase / UDP-sugar diphosphatase: ushA.
  Deoxyuridine => dUMP. ATP + Deoxyuridine <=> ADP + dUMP (R02099, EC 2.7.1.21). Catalysed by thymidine kinase: O3Y_05445.
  Deoxyuridine <=> Uracil. Deoxyuridine + Orthophosphate <=> Uracil + 2-Deoxy-D-ribose 1-phosphate (R02484, EC 2.4.2.3, 2.4.2.4). Catalysed by uridine phosphorylase: O3Y_04790, O3Y_14108; thymidine phosphorylase: deoA (O3Y_11260).
  dTMP => Thymidine. dTMP + H2O <=> Thymidine + Orthophosphate (R01569, EC 3.1.3.5, 3.1.3.89, 3.1.3.-). Catalysed by 5'-nucleotidase: O3Y_16103; 5'/3'-nucleotidase: surE; 5'-deoxynucleotidase: O3Y_09555; pyrimidine 5'-nucleotidase: O3Y_16388; 5'-nucleotidase / UDP-sugar diphosphatase: ushA.
  Thymidine => dTMP. ATP + Thymidine <=> ADP + dTMP (R01567, EC 2.7.1.21). Catalysed by thymidine kinase: O3Y_05445.
  dTMP => Thymine. dTMP + H2O <=> Thymine + 2-Deoxy-D-ribose 1-phosphate (R12956, EC 3.2.2.10). Catalysed by pyrimidine/purine-5'-nucleotide nucleosidase: O3Y_04175.
  Thymidine <=> Thymine + 2-Deoxy-D-ribose 1-phosphate. Thymidine + Orthophosphate <=> Thymine + 2-Deoxy-D-ribose 1-phosphate (R01570, EC 2.4.2.2, 2.4.2.4). Catalysed by thymidine phosphorylase: deoA; purine/pyrimidine-nucleoside phosphorylase: O3Y_18028.
  dTTP => dTMP. dTTP + H2O <=> dTMP + Diphosphate (R11323, EC 3.6.1.9, 3.6.1.-). Catalysed by nucleoside triphosphate diphosphatase: mazG (O3Y_11745); nucleoside triphosphate pyrophosphatase: O3Y_01935.
  UTP => UMP. UTP + H2O <=> UMP + Diphosphate (R00662, EC 3.6.1.9, 3.6.1.-). Catalysed by nucleoside triphosphate diphosphatase: mazG; nucleoside triphosphate pyrophosphatase: O3Y_01935; UTP pyrophosphatase: O3Y_07840.
  UTP => dUTP. UTP + Formate <=> dUTP + CO2 + H2O (R11635, EC 1.1.98.6). Catalysed by ribonucleoside-triphosphate reductase (formate): O3Y_15938.
  CTP => CMP. CTP + H2O <=> CMP + Diphosphate (R00515, EC 3.6.1.9, 3.6.1.-). Catalysed by nucleoside triphosphate diphosphatase: mazG; nucleoside triphosphate pyrophosphatase: O3Y_01935.
  CMP => Cytosine. CMP + H2O <=> Cytosine + D-Ribose 5-phosphate (R00510, EC 3.2.2.10). Catalysed by pyrimidine/purine-5'-nucleotide nucleosidase: O3Y_04175.
  Cytosine <=> Cytidine. Cytidine + Orthophosphate <=> Cytosine + alpha-D-Ribose 1-phosphate (R02296, EC 2.4.2.2). Catalysed by purine/pyrimidine-nucleoside phosphorylase: O3Y_18028.
  Cytidine => CMP. ATP + Cytidine <=> ADP + CMP (R00513, EC 2.7.1.48). Catalysed by uridine kinase: O3Y_04815.
  CMP => Cytidine. CMP + H2O <=> Cytidine + Orthophosphate (R00511, EC 3.1.3.5, 3.1.3.-). Catalysed by 5'-nucleotidase: O3Y_16103; 5'/3'-nucleotidase: surE; pyrimidine 5'-nucleotidase: O3Y_16388; 5'-nucleotidase / UDP-sugar diphosphatase: ushA.
  Cytidine => CMP. UTP + Cytidine <=> UDP + CMP (R00516). Catalysed by uridine kinase: O3Y_04815.
  CMP <=> CDP. ATP + CMP <=> ADP + CDP (R00512, EC 2.7.4.25). Catalysed by CMP/dCMP kinase: cmk (O3Y_09280).
  dCMP => dUMP. dCMP + H2O <=> dUMP + Ammonia (R01663, EC 3.5.4.12). Catalysed by dCMP deaminase: O3Y_17443.
  dCMP => Deoxycytidine. dCMP + H2O <=> Deoxycytidine + Orthophosphate (R01664, EC 3.1.3.5, 3.1.3.89, 3.1.3.-). Catalysed by 5'-nucleotidase: O3Y_16103; 5'/3'-nucleotidase: surE; 5'-deoxynucleotidase: O3Y_09555; pyrimidine 5'-nucleotidase: O3Y_16388; 5'-nucleotidase / UDP-sugar diphosphatase: ushA.
  Deoxycytidine => dCMP. ATP + Deoxycytidine <=> ADP + dCMP (R01666, EC 2.7.1.74). Catalysed by deoxyadenosine/deoxycytidine kinase: O3Y_07175.
  dCMP <=> dCDP. ATP + dCMP <=> ADP + dCDP (R01665, EC 2.7.4.25). Catalysed by CMP/dCMP kinase: cmk.
  2'-Deoxy-5-hydroxymethylcytidine-5'-diphosphate => 2'-Deoxy-5-hydroxymethylcytidine-5'-triphosphate. 2'-Deoxy-5-hydroxymethylcytidine-5'-diphosphate + ATP <=> 2'-Deoxy-5-hydroxymethylcytidine-5'-triphosphate + ADP (R00139, EC 2.7.4.6). Catalysed by nucleoside-diphosphate kinase: ndk.
  Deoxycytidine => Deoxyuridine. Deoxycytidine + H2O <=> Deoxyuridine + Ammonia (R02485, EC 3.5.4.5). Catalysed by cytidine deaminase: O3Y_05730.
  Cytidine => CMP. GTP + Cytidine <=> GDP + CMP (R00517, EC 2.7.1.48). Catalysed by uridine kinase: O3Y_04815.
  Cytidine => CMP. dATP + Cytidine <=> dADP + CMP (R01548). Catalysed by uridine kinase: O3Y_04815.
  Cytidine => Uridine. Cytidine + H2O <=> Uridine + Ammonia (R01878, EC 3.5.4.5). Catalysed by cytidine deaminase: O3Y_05730.
  Cytidine => CMP. dGTP + Cytidine <=> dGDP + CMP (R02091). Catalysed by uridine kinase: O3Y_04815.
  Cytidine => CMP. dCTP + Cytidine <=> dCDP + CMP (R02371). Catalysed by uridine kinase: O3Y_04815.
  Cytidine => CMP. dUTP + Cytidine <=> dUDP + CMP (R02372). Catalysed by uridine kinase: O3Y_04815.
  CTP => dCTP. CTP + Formate <=> dCTP + CO2 + H2O (R11636, EC 1.1.98.6). Catalysed by ribonucleoside-triphosphate reductase (formate): O3Y_15938.
  2',3'-Cyclic UMP => 3'-UMP. 2',3'-Cyclic UMP + H2O <=> 3'-UMP (R03538, EC 3.1.4.16). Catalysed by 2',3'-cyclic-nucleotide 2'-phosphodiesterase / 3'-nucleotidase: O3Y_11570, cpdB (O3Y_12260).
  3'-UMP => Uridine. 3'-UMP + H2O <=> Uridine + Orthophosphate (R01877, EC 3.1.3.6). Catalysed by 2',3'-cyclic-nucleotide 2'-phosphodiesterase / 3'-nucleotidase: O3Y_11570, cpdB; 5'/3'-nucleotidase: surE.
  2',3'-Cyclic CMP => 3'-CMP. 2',3'-Cyclic CMP + H2O <=> 3'-CMP (R03929, EC 3.1.4.16). Catalysed by 2',3'-cyclic-nucleotide 2'-phosphodiesterase / 3'-nucleotidase: O3Y_11570, cpdB.
  3'-CMP => Cytidine. 3'-CMP + H2O <=> Cytidine + Orthophosphate (R02370, EC 3.1.3.6). Catalysed by 2',3'-cyclic-nucleotide 2'-phosphodiesterase / 3'-nucleotidase: O3Y_11570, cpdB; 5'/3'-nucleotidase: surE.

Name of this pathway: Pyrimidine metabolism - Vibrio cholerae O1 IEC224
KEGG pathway vci00240
Class: Metabolism > Nucleotide metabolism

Modules complete in this genome
  De novo pyrimidine biosynthesis, glutamine (+ PRPP) => UMP (M00051)
  Pyrimidine ribonucleotide biosynthesis, UMP => UDP/UTP,CDP/CTP (M00052)
  Deoxyribonucleotide biosynthesis, ADP/GDP/CDP/UDP => dATP/dGTP/dCTP/dUTP (M00053)
